A KEGG organism pathway
Organism: Pseudomonas putida H8234 (Prokaryotes > Bacteria > other Gammaproteobacteria > Pseudomonas)
Derived from the reference map by orthology, which does not show that the pathway is active here.

Reactions:
  2-Fluorobenzoate => 2-Fluorocyclohexadiene-cis,cis-1,2-diol-1-carboxylate. 2-Fluorobenzoate + NADH + H+ + Oxygen <=> 2-Fluorocyclohexadiene-cis,cis-1,2-diol-1-carboxylate + NAD+ (R08100, EC 1.14.12.10). Catalysed by benzoate/toluate 1,2-dioxygenase subunit alpha: L483_17660; benzoate/toluate 1,2-dioxygenase subunit beta: L483_17655; benzoate/toluate 1,2-dioxygenase reductase component: L483_17650.
  2-Fluorobenzoate => 6-Fluorocyclohexadiene-cis,cis-1,2-diol-1-carboxylate. 2-Fluorobenzoate + NADH + H+ + Oxygen <=> 6-Fluorocyclohexadiene-cis,cis-1,2-diol-1-carboxylate + NAD+ (R08101, EC 1.14.12.10). Catalysed by benzoate/toluate 1,2-dioxygenase subunit alpha: L483_17660; benzoate/toluate 1,2-dioxygenase subunit beta: L483_17655; benzoate/toluate 1,2-dioxygenase reductase component: L483_17650.
  3-Fluorocatechol => 2-Fluoro-cis,cis-muconate. 3-Fluorocatechol + Oxygen <=> 2-Fluoro-cis,cis-muconate (R08114, EC 1.13.11.1). Catalysed by catechol 1,2-dioxygenase: L483_17635, L483_19275.
  4-Fluorocatechol => 3-Fluoro-cis,cis-muconate. 4-Fluorocatechol + Oxygen <=> 3-Fluoro-cis,cis-muconate (R08115, EC 1.13.11.1). Catalysed by catechol 1,2-dioxygenase: L483_17635, L483_19275.
  3-Fluoro-cis,cis-muconate <=> 4-Fluoromuconolactone (R08116, EC 5.5.1.1). Catalysed by muconate cycloisomerase: L483_19285.
  3-Fluorobenzoate => 3-Fluorocyclohexadiene-cis,cis-1,2-diol-1-carboxylate. 3-Fluorobenzoate + NADH + Oxygen + H+ <=> 3-Fluorocyclohexadiene-cis,cis-1,2-diol-1-carboxylate + NAD+ (R08108, EC 1.14.12.10). Catalysed by benzoate/toluate 1,2-dioxygenase subunit alpha: L483_17660; benzoate/toluate 1,2-dioxygenase subunit beta: L483_17655; benzoate/toluate 1,2-dioxygenase reductase component: L483_17650.
  3-Fluorocyclohexadiene-cis,cis-1,2-diol-1-carboxylate => 3-Fluorocatechol. 3-Fluorocyclohexadiene-cis,cis-1,2-diol-1-carboxylate + NAD+ <=> 3-Fluorocatechol + NADH + CO2 + H+ (R08111, EC 1.3.1.25). Catalysed by dihydroxycyclohexadiene carboxylate dehydrogenase: benD (L483_17645).
  3-Fluorobenzoate => 5-Fluorocyclohexadiene-cis,cis-1,2-diol-1-carboxylate. 3-Fluorobenzoate + NADH + H+ + Oxygen <=> 5-Fluorocyclohexadiene-cis,cis-1,2-diol-1-carboxylate + NAD+ (R08109, EC 1.14.12.10). Catalysed by benzoate/toluate 1,2-dioxygenase subunit alpha: L483_17660; benzoate/toluate 1,2-dioxygenase subunit beta: L483_17655; benzoate/toluate 1,2-dioxygenase reductase component: L483_17650.
  5-Fluorocyclohexadiene-cis,cis-1,2-diol-1-carboxylate => 4-Fluorocatechol. 5-Fluorocyclohexadiene-cis,cis-1,2-diol-1-carboxylate + NAD+ <=> 4-Fluorocatechol + NADH + CO2 + H+ (R08112, EC 1.3.1.25). Catalysed by dihydroxycyclohexadiene carboxylate dehydrogenase: benD.
  4-Fluorobenzoate => 4-Fluorocyclohexadiene-cis,cis-1,2-diol-1-carboxylate. 4-Fluorobenzoate + NADH + H+ + Oxygen <=> 4-Fluorocyclohexadiene-cis,cis-1,2-diol-1-carboxylate + NAD+ (R08110, EC 1.14.12.10). Catalysed by benzoate/toluate 1,2-dioxygenase subunit alpha: L483_17660; benzoate/toluate 1,2-dioxygenase subunit beta: L483_17655; benzoate/toluate 1,2-dioxygenase reductase component: L483_17650.
  4-Fluorocyclohexadiene-cis,cis-1,2-diol-1-carboxylate => 4-Fluorocatechol. 4-Fluorocyclohexadiene-cis,cis-1,2-diol-1-carboxylate + NAD+ <=> 4-Fluorocatechol + NADH + CO2 + H+ (R08113, EC 1.3.1.25). Catalysed by dihydroxycyclohexadiene carboxylate dehydrogenase: benD.

This pathway is Fluorobenzoate degradation - Pseudomonas putida H8234.
KEGG pathway pput00364
Class: Metabolism > Xenobiotics biodegradation and metabolism
